One subsystem of humanGEM (SysBioChalmers/EnzymeConstrained_humanModels), a genome-scale metabolic model of Homo sapiens: 57 reactions and 3 genes.

- CoA + O-acetylcarnitine <=> acetyl-CoA + L-carnitine in the cytosol. HMR_2591 (EC 2.3.1.21), encoded by CPT1A or CPT1C or CPT1B. PMID 14598172, 2351134, 6361812, 8132483.
- butyryl-CoA + L-carnitine <=> CoA + O-butanoylcarnitine in the cytosol. HMR_0159 (EC 2.3.1.21), encoded by CPT1A or CPT1C or CPT1B. PMID 12133002, 4475632, 5810070.
- CoA + O-propanoylcarnitine <=> L-carnitine + propanoyl-CoA in the cytosol. HMR_2594 (EC 2.3.1.21), encoded by CPT1A or CPT1C or CPT1B. PMID 12133002, 4475632, 5810070.
- CoA + malonyl-carnitin <=> L-carnitine + malonyl-CoA in the cytosol. HMR_2599 (EC 2.3.1.21), encoded by CPT1A or CPT1C or CPT1B. PMID 1735445, 1988962, 2355017, 6361812, 7892212.
- CoA + dodecanoylcarnitine <=> lauroyl-CoA + L-carnitine in the cytosol. Carnitine O-Palmitoyltransferase (EC 2.3.1.21), encoded by CPT1A or CPT1C or CPT1B.
- CoA + tridecanoylcarnitine <=> L-carnitine + tridecanoyl-CoA in the cytosol. HMR_2605 (EC 2.3.1.21), encoded by CPT1A or CPT1C or CPT1B.
- CoA + tetradecanoylcarnitine <=> L-carnitine + myristoyl-CoA in the cytosol. Carnitine O-Palmitoyltransferase (EC 2.3.1.21), encoded by CPT1A or CPT1C or CPT1B.
- (9E)-tetradecenoyl-CoA + L-carnitine <=> CoA + tetradecenoylcarnitine(5) in the cytosol. Carnitine O-Palmitoyltransferase (EC 2.3.1.21), encoded by CPT1A or CPT1C or CPT1B.
- (7Z)-tetradecenoyl-CoA + L-carnitine <=> CoA + tetradecenoylcarnitine(7) in the cytosol. HMR_2614 (EC 2.3.1.21), encoded by CPT1A or CPT1C or CPT1B.
- 5-tetradecenoyl-CoA + L-carnitine <=> CoA + tetradecenoylcarnitine(9) in the cytosol. Carnitine O-Palmitoyltransferase (EC 2.3.1.21), encoded by CPT1A or CPT1C or CPT1B.
- CoA + pentadecanoylcarnitine <=> L-carnitine + pentadecanoyl-CoA in the cytosol. HMR_2623 (EC 2.3.1.21), encoded by CPT1A or CPT1C or CPT1B.
- CoA + L-palmitoylcarnitine <=> L-carnitine + palmitoyl-CoA in the cytosol. HMR_2626 (EC 2.3.1.21), encoded by CPT1A or CPT1C or CPT1B. PMID 1735445, 1988962, 2355017, 6361812, 7892212, 14517221, 9691089, 11790793, 14711372, 11356169, 9344464.
- 7-hexadecenoyl-CoA + L-carnitine <=> CoA + hexadecenoylcarnitine(9) in the cytosol. Carnitine O-Palmitoyltransferase (EC 2.3.1.21), encoded by CPT1A or CPT1C or CPT1B.
- CoA + palmitoleoyl-carnitine <=> L-carnitine + palmitoleoyl-CoA in the cytosol. HMR_2636 (EC 2.3.1.21), encoded by CPT1A or CPT1C or CPT1B. PMID 1735445, 1988962, 2355017, 6361812, 7892212.
- CoA + heptadecanoylcarnitine <=> heptadecanoyl-CoA + L-carnitine in the cytosol. HMR_2642 (EC 2.3.1.21), encoded by CPT1A or CPT1C or CPT1B.
- (10Z)-heptadecenoyl-CoA + L-carnitine <=> CoA + heptadecenoylcarnitine(7) in the cytosol. Carnitine O-Palmitoyltransferase (EC 2.3.1.21), encoded by CPT1A or CPT1C or CPT1B.
- 9-heptadecenoyl-CoA + L-carnitine <=> CoA + heptadecenoylcarnitine(8) in the cytosol. Carnitine O-Palmitoyltransferase (EC 2.3.1.21), encoded by CPT1A or CPT1C or CPT1B.
- CoA + stearoylcarnitine <=> L-carnitine + stearoyl-CoA in the cytosol. HMR_2654 (EC 2.3.1.21), encoded by CPT1A or CPT1C or CPT1B.
- (13Z)-octadecenoyl-CoA + L-carnitine <=> CoA + octadecenoylcarnitine(5) in the cytosol. Carnitine O-Palmitoyltransferase (EC 2.3.1.21), encoded by CPT1A or CPT1C or CPT1B.
- CoA + octadecenoylcarnitine(7) <=> cis-vaccenoyl-CoA + L-carnitine in the cytosol. HMR_2660 (EC 2.3.1.21), encoded by CPT1A or CPT1C or CPT1B.
- CoA + L-oleoylcarnitine <=> L-carnitine + oleoyl-CoA in the cytosol. HMR_2663 (EC 2.3.1.21), encoded by CPT1A or CPT1C or CPT1B. PMID 1735445, 1988962, 2355017, 6361812, 7892212.
- (9E)-octadecenoyl-CoA + L-carnitine <=> (9E)-octadecenoylcarnitine + CoA in the cytosol. Carnitine O-Palmitoyltransferase (EC 2.3.1.21), encoded by CPT1A or CPT1C or CPT1B.
- (7Z)-octadecenoyl-CoA + L-carnitine <=> CoA + octadecenoylcarnitine(11) in the cytosol. Carnitine O-Palmitoyltransferase (EC 2.3.1.21), encoded by CPT1A or CPT1C or CPT1B.
- (6Z,9Z)-octadecadienoyl-CoA + L-carnitine <=> (6Z,9Z)-octadecadienoylcarnitine + CoA in the cytosol. HMR_2672 (EC 2.3.1.21), encoded by CPT1A or CPT1C or CPT1B.
- CoA + nonadecanoylcarnitine <=> L-carnitine + nonadecanoyl-CoA in the cytosol. Carnitine O-Palmitoyltransferase (EC 2.3.1.21), encoded by CPT1A or CPT1C or CPT1B.
- CoA + eicosanoylcarnitine <=> eicosanoyl-CoA + L-carnitine in the cytosol. HMR_2678 (EC 2.3.1.21), encoded by CPT1A or CPT1C or CPT1B.
- (13Z)-eicosenoyl-CoA + L-carnitine <=> CoA + eicosenoylcarnitine(7) in the cytosol. Carnitine O-Palmitoyltransferase (EC 2.3.1.21), encoded by CPT1A or CPT1C or CPT1B.
- (11Z)-eicosenoyl-CoA + L-carnitine <=> CoA + eicosenoylcarnitine(9) in the cytosol. Carnitine O-Palmitoyltransferase (EC 2.3.1.21), encoded by CPT1A or CPT1C or CPT1B.
- 9-eicosenoyl-CoA + L-carnitine <=> CoA + eicosenoylcarnitine(11) in the cytosol. Carnitine O-Palmitoyltransferase (EC 2.3.1.21), encoded by CPT1A or CPT1C or CPT1B.
- (8Z,11Z)-eicosadienoyl-CoA + L-carnitine <=> (8Z,11Z)-eicosadienoylcarnitine + CoA in the cytosol. Carnitine O-Palmitoyltransferase (EC 2.3.1.21), encoded by CPT1A or CPT1C or CPT1B.
- (5Z,8Z,11Z)-eicosatrienoyl-CoA + L-carnitine <=> (5Z,8Z,11Z)-eicosatrienoylcarnitine + CoA in the cytosol. Carnitine O-Palmitoyltransferase (EC 2.3.1.21), encoded by CPT1A or CPT1C or CPT1B.
- CoA + heneicosanoylcarnitine <=> heneicosanoyl-CoA + L-carnitine in the cytosol. Carnitine O-Palmitoyltransferase (EC 2.3.1.21), encoded by CPT1A or CPT1C or CPT1B.
- CoA + docosanoylcarnitine <=> docosanoyl-CoA + L-carnitine in the cytosol. Carnitine O-Palmitoyltransferase (EC 2.3.1.21), encoded by CPT1A or CPT1C or CPT1B.
- (13Z)-docosenoyl-CoA + L-carnitine <=> CoA + docosenoylcarnitine in the cytosol. Carnitine O-Palmitoyltransferase (EC 2.3.1.21), encoded by CPT1A or CPT1C or CPT1B.
- (11Z)-docosenoyl-CoA + L-carnitine <=> CoA + docosenoylcarnitine(11) in the cytosol. Carnitine O-Palmitoyltransferase (EC 2.3.1.21), encoded by CPT1A or CPT1C or CPT1B.
- CoA + octadecatrienoylcarnitine <=> L-carnitine + linolenoyl-CoA in the cytosol. Carnitine O-Palmitoyltransferase (EC 2.3.1.21), encoded by CPT1A or CPT1C or CPT1B.
- (6Z,9Z,12Z,15Z)-octadecatetraenoyl-CoA + L-carnitine <=> (6Z,9Z,12Z,15Z)-octadecatetraenoylcarnitine + CoA in the cytosol. HMR_2714 (EC 2.3.1.21), encoded by CPT1A or CPT1C or CPT1B.
- (8Z,11Z,14Z,17Z)-eicosatetraenoyl-CoA + L-carnitine <=> (8Z,11Z,14Z,17Z)-eicosatetraenoylcarnitine + CoA in the cytosol. HMR_2717 (EC 2.3.1.21), encoded by CPT1A or CPT1C or CPT1B.
- (5Z,8Z,11Z,14Z,17Z)-eicosapentaenoyl-CoA + L-carnitine <=> (5Z,8Z,11Z,14Z,17Z)-eicosapentaenoylcarnitine + CoA in the cytosol. HMR_2720 (EC 2.3.1.21), encoded by CPT1A or CPT1C or CPT1B.
- (7Z,10Z,13Z,16Z,19Z)-docosapentaenoyl-CoA + L-carnitine <=> (7Z,10Z,13Z,16Z,19Z)-docosapentaenoylcarnitine + CoA in the cytosol. HMR_2726 (EC 2.3.1.21), encoded by CPT1A or CPT1C or CPT1B.
- (4Z,7Z,10Z,13Z,16Z,19Z)-docosahexaenoyl-CoA + L-carnitine <=> CoA + docosahexaenoylcarnitine in the cytosol. HMR_2730 (EC 2.3.1.21), encoded by CPT1A or CPT1C or CPT1B.
- (11Z,14Z,17Z)-eicosatrienoyl-CoA + L-carnitine <=> (11Z,14Z,17Z)-eicosatrienoylcarnitine + CoA in the cytosol. Carnitine O-Palmitoyltransferase (EC 2.3.1.21), encoded by CPT1A or CPT1C or CPT1B.
- 13,16,19-docosatrienoyl-CoA + L-carnitine <=> 13,16,19-docosatrienoylcarnitine + CoA in the cytosol. Carnitine O-Palmitoyltransferase (EC 2.3.1.21), encoded by CPT1A or CPT1C or CPT1B.
- 10,13,16,19-docosatetraenoyl-CoA + L-carnitine <=> 10,13,16,19-docosatetraenoylcarnitine + CoA in the cytosol. Carnitine O-Palmitoyltransferase (EC 2.3.1.21), encoded by CPT1A or CPT1C or CPT1B.
- CoA + linoleic-carnitine <=> L-carnitine + linoleoyl-CoA in the cytosol. HMR_2742 (EC 2.3.1.21), encoded by CPT1A or CPT1C or CPT1B. PMID 1735445, 1988962, 2355017, 6361812, 7892212.
- CoA + gamma-linolenoylcarnitine <=> gamma-linolenoyl-CoA + L-carnitine in the cytosol. HMR_2746 (EC 2.3.1.21), encoded by CPT1A or CPT1C or CPT1B.
- CoA + eicosatrienoylcarnitine <=> dihomo-gamma-linolenoyl-CoA + L-carnitine in the cytosol. HMR_2752 (EC 2.3.1.21), encoded by CPT1A or CPT1C or CPT1B.
- arachidonyl-carnitine + CoA <=> arachidonyl-CoA + L-carnitine in the cytosol. HMR_2755 (EC 2.3.1.21), encoded by CPT1A or CPT1C or CPT1B. PMID 1735445, 1988962, 2355017, 6361812, 7892212.
- (7Z,10Z,13Z,16Z)-docosatetraenoyl-CoA + L-carnitine <=> CoA + ocosatetraenoylcarnitine in the cytosol. HMR_2759 (EC 2.3.1.21), encoded by CPT1A or CPT1C or CPT1B.
- (4Z,7Z,10Z,13Z,16Z)-docosapentaenoyl-CoA + L-carnitine <=> (4Z,7Z,10Z,13Z,16Z)-docosapentaenoylcarnitine + CoA in the cytosol. HMR_2762 (EC 2.3.1.21), encoded by CPT1A or CPT1C or CPT1B.
- (11Z,14Z)-eicosadienoyl-CoA + L-carnitine <=> CoA + eicosadienoylcarnitine in the cytosol. Carnitine O-Palmitoyltransferase (EC 2.3.1.21), encoded by CPT1A or CPT1C or CPT1B.
- (13Z,16Z)-docosadienoyl-CoA + L-carnitine <=> (13Z,16Z)-docosadienoylcarnitine + CoA + H+ in the cytosol. Carnitine O-Palmitoyltransferase (EC 2.3.1.21), encoded by CPT1A or CPT1C or CPT1B.
- 10,13,16-docosatrienoyl-CoA + L-carnitine <=> 10,13,16-docosatrienoylcarnitine + CoA in the cytosol. Carnitine O-Palmitoyltransferase (EC 2.3.1.21), encoded by CPT1A or CPT1C or CPT1B.
- 12,15,18,21-tetracosatetraenoyl-CoA + L-carnitine <=> 12,15,18,21-tetracosatetraenoylcarnitine + CoA in the cytosol. HMR_2877 (EC 2.3.1.21), encoded by CPT1A or CPT1C or CPT1B.
- CoA + L-octanoylcarnitine <=> L-carnitine + octanoyl-CoA in the cytosol. HMR_3032 (EC 2.3.1.21), encoded by CPT1A or CPT1C or CPT1B. PMID 1735445, 1988962, 2355017, 6361812, 7892212.
- 4(R),8-dimethyl-nonanoyl-CoA + L-carnitine <=> 4,8-dimethylnonanoylcarnitine + CoA in the cytosol. HMR_3521, no gene assigned.
- 2(S),6-dimethyl-heptanoyl-CoA + L-carnitine <=> 2,6-dimethylheptanoyl-carnitine + CoA in the cytosol. HMR_8419, no gene assigned.

Subsystem: Carnitine shuttle (cytosolic)